Organism: Bos taurus
Category: Metabolic

Summary:
A triglyceride (TG, triacylglycerol, TAG, or triacylglyceride) is an ester derived from glycerol and three fatty acids. Triglycerides are the main constituents of body fat in humans and other animals, as well as vegetable fat. They are also present in the blood to enable the bidirectional transference of adipose fat and blood glucose from the liver, and are a major component of human skin oils (Wikipedia). De novo biosynthesis of triglycerides is also known as the phosphatidic acid pathway, and it is mainly associated with the liver and adipose tissue. All membrane-localized enzymes are coloured dark green in the image. First, dihydroxyacetone phosphate (or glycerone phosphate) from glycolysis is used by the cytosolic enzyme glycerol-3-phosphate dehydrogenase [NAD(+)] to synthesize sn-glycerol 3-phosphate. Second, the mitochondrial outer membrane enzyme glycerol-3-phosphate acyltransferase esterifies an acyl-group to the sn-1 position of sn-glycerol 3-phosphate to form 1-acyl-sn-glycerol 3-phosphate (lysophosphatidic acid or LPA). The next three steps are localized to the endoplasmic reticulum membrane. The enzyme 1-acyl-sn-glycerol-3-phosphate acyltransferase converts LPA into phosphatidic acid (1,2-diacyl-sn-glycerol 3-phosphate) by esterifying an acyl-group to the sn-2 position of the glycerol backbone. Next, magnesium-dependent phosphatidate phosphatase catalyzes the conversion of phosphatidic acid into diacylglycerol. Last, the enzyme diacylglycerol O-acyltransferase synthesizes triacylglycerol from diacylglycerol and a fatty acyl-CoA.

Proteins:
Glycerol-3-phosphate dehydrogenase [NAD(+)], cytoplasmic (GPD1, Q5EA88); Dihydroxyacetone phosphate acyltransferase (GNPAT, A4IF87); Lipin 1 (LPIN1, E1BPE8); Diacylglycerol O-acyltransferase 1 (DGAT1, Q8MK44); 1-acyl-sn-glycerol-3-phosphate acyltransferase alpha (AGPAT1, Q95JH2)

Metabolites:
Arachidonyl-CoA; Coenzyme A; DG(18:1(9Z)/20:4(5Z,8Z,11Z,14Z)/0:0); Dihydroxyacetone phosphate; Glycerol 3-phosphate; Hydrogen Ion; LPA(18:1(9Z)/0:0); NAD; NADH; Oleoyl-CoA; PA(18:1(9Z)/20:4(5Z,8Z,11Z,14Z)); Phosphate; TG(18:1(9Z)/20:4(5Z,8Z,11Z,14Z)/20:4(5Z,8Z,11Z,14Z))[iso3]; Water

Reactions and transport:
1. NADH + Dihydroxyacetone phosphate + Hydrogen Ion => NAD + Glycerol 3-phosphate; catalysed by Glycerol-3-phosphate dehydrogenase [NAD(+)], cytoplasmic (GPD1)
2. Oleoyl-CoA + Glycerol 3-phosphate => Coenzyme A + LPA(18:1(9Z)/0:0); catalysed by Dihydroxyacetone phosphate acyltransferase (GNPAT)
3. Transport: LPA(18:1(9Z)/0:0) [Mitochondrial Outer Membrane] => LPA(18:1(9Z)/0:0) [Endoplasmic Reticulum Membrane]
4. LPA(18:1(9Z)/0:0) + Arachidonyl-CoA => Coenzyme A + PA(18:1(9Z)/20:4(5Z,8Z,11Z,14Z)); catalysed by 1-acyl-sn-glycerol-3-phosphate acyltransferase alpha (AGPAT1)
5. PA(18:1(9Z)/20:4(5Z,8Z,11Z,14Z)) + Water => DG(18:1(9Z)/20:4(5Z,8Z,11Z,14Z)/0:0) + Phosphate; catalysed by Lipin 1 (LPIN1)
6. DG(18:1(9Z)/20:4(5Z,8Z,11Z,14Z)/0:0) + Arachidonyl-CoA => Coenzyme A + TG(18:1(9Z)/20:4(5Z,8Z,11Z,14Z)/20:4(5Z,8Z,11Z,14Z))[iso3]; catalysed by Diacylglycerol O-acyltransferase 1 (DGAT1)

Linked pathways:
Glycolysis via Dihydroxyacetone phosphate

Pathway: De Novo Triacylglycerol Biosynthesis TG(18:1(9Z)/20:4(5Z,8Z,11Z,14Z)/20:4(5Z,8Z,11Z,14Z)) (SMP0075302, PW076318)